Nucleotide excision repair - Bacillus amyloliquefaciens CC178
KEGG pathway bamc03420
Organism: Bacillus amyloliquefaciens CC178 (Prokaryotes > Bacteria > Bacilli > Bacillus)
Projected from a reference pathway through KEGG orthologs, so not all of it need apply to this organism.
Only part of this genome's gene assignments is listed here.
Class: Genetic Information Processing > Replication and repair

Nucleotide excision repair (NER) is a mechanism to recognize and repair bulky DNA damage caused by compounds, environmental carcinogens, and exposure to UV-light. In humans hereditary defects in the NER pathway are linked to at least three diseases: xeroderma pigmentosum (XP), Cockayne syndrome (CS), and trichothiodystrophy (TTD). The repair of damaged DNA involves at least 30 polypeptides within two different sub-pathways of NER known as transcription-coupled repair (TCR-NER) and global genome repair (GGR-NER). TCR refers to the expedited repair of lesions located in the actively transcribed strand of genes by RNA polymerase II (RNAP II). In GGR-NER the first step of damage recognition involves XPC-hHR23B complex together with XPE complex (in prokaryotes, uvrAB complex). The following steps of GGR-NER and TCR-NER are similar.

Genes
- U471_06760: NAD-dependent DNA ligase LigA [K01972; EC 6.5.1.2]
- U471_27160: DNA polymerase I [K02335; EC 2.7.7.7]
- U471_06750: pcrA [K03657; EC 5.6.2.4]
- U471_11820: hypothetical protein [K03657; EC 5.6.2.4]
- U471_31770: hypothetical protein [K03657; EC 5.6.2.4]
- U471_33570: excinuclease ABC subunit A [K03701]
- U471_33580: excinuclease ABC subunit B [K03702]
- U471_26520: excinuclease ABC subunit C [K03703]
- U471_00590: transcription-repair coupling factor [K03723; EC 5.6.2.4]
